One subsystem of filtered-Reactions.tbl (DriesClose/Validation-PaRMMoSaHN), a genome-scale metabolic model of an organism or community that the file does not name: 13 reactions and 4 genes.

1. quinone reductase, EC 7.1.1.2, 1.6.5.3
   H+ + NADH + Menaquinone 7 -> NAD + mql7  (cytosol)
   Genes: EABAIN_00225 or EABAIN_01915

2. NADH:ubiquinone oxidoreductase, EC 7.1.1.2, 1.6.5.3
   H+ + NADH + Q -> NAD + QH2  (cytosol)
   Genes: EABAIN_01915 or EABAIN_04430 or EABAIN_04435

3. NADH dehydrogenase (ubiquinone-8 & 3 protons) (periplasm), EC 7.1.1.2, 1.6.5.3
   5 H+ [cytosol] + NADH [cytosol] + Ubiquinone-8 [cytosol] <-> NAD [cytosol] + 4 H+ [extracellular space] + Ubiquinol-8 [cytosol]
   Genes: EABAIN_01915

4. dihydronicotinamide adenine dinucleotide-coenzyme Q reductase, EC 7.1.1.2, 1.6.5.3
   H+ + NADH + Ubiquinone-8 -> NAD + Ubiquinol-8  (cytosol)
   Genes: EABAIN_01915

5. Complex I dehydrogenase, EC 7.1.1.2, 1.6.5.3
   H+ + NADH + Ubiquinone-6 -> NAD + Ubiquinol-6  (cytosol)
   Genes: EABAIN_01915

6. NADH dehydrogenase (menaquinone-7 & 4 protons), EC 7.1.1.2, 1.6.5.3
   5 H+ [cytosol] + NADH [cytosol] + Menaquinone 7 [cytosol] -> NAD [cytosol] + 4 H+ [extracellular space] + mql7 [cytosol]
   Genes: EABAIN_01915

7. NADH dehydrogenase (methylmenaquinone-7 & 4 protons), EC 7.1.1.2, 1.6.5.3
   5 H+ [cytosol] + NADH [cytosol] + methylmenaquinone 7 [cytosol] <-> NAD [cytosol] + 4 H+ [extracellular space] + methymenaquinol 7 [cytosol]
   Genes: EABAIN_01915

8. NADH dehydrogenase (menaquinone-8 & 0 protons), EC 7.1.1.2, 1.6.5.3
   H+ + NADH + Menaquinone 8 -> NAD + Menaquinol 8  (cytosol)
   Genes: EABAIN_01915

9. NADH dehydrogenase (menaquinone-8 & 3 protons) (periplasm), EC 7.1.1.2, 1.6.5.3
   NAD [cytosol] + 3 H+ [extracellular space] + Menaquinol 8 [cytosol] -> 4 H+ [cytosol] + NADH [cytosol] + Menaquinone 8 [cytosol]
   Genes: EABAIN_01915

10. NADH dehydrogenase (menaquinone-8 & 2 protons), EC 7.1.1.2, 1.6.5.3
   3 H+ [cytosol] + NADH [cytosol] + Menaquinone 8 [cytosol] -> NAD [cytosol] + 2 H+ [extracellular space] + Menaquinol 8 [cytosol]
   Genes: EABAIN_01915

11. NADH dehydrogenase (demethylmenaquinone-8 & 3 protons) (periplasm), EC 7.1.1.2, 1.6.5.3
   NAD [cytosol] + 3 H+ [extracellular space] + 2-Demethylmenaquinol 8 [cytosol] -> 4 H+ [cytosol] + NADH [cytosol] + 2-Demethylmenaquinone 8 [cytosol]
   Genes: EABAIN_01915

12. quinone reductase, EC 7.1.1.2, 1.6.5.3
   H+ + NADH + 2-Demethylmenaquinone 8 -> NAD + 2-Demethylmenaquinol 8  (cytosol)
   Genes: EABAIN_00225 or EABAIN_01915

13. NADH dehydrogenase (demethylmenaquinone-8 & 2.8 protons), EC 7.1.1.2, 1.6.5.3
   3.8 H+ [cytosol] + NADH [cytosol] + 2-Demethylmenaquinone 8 [cytosol] -> NAD [cytosol] + 2.8 H+ [extracellular space] + 2-Demethylmenaquinol 8 [cytosol]
   Genes: EABAIN_01915

Genes: EABAIN_00225, EABAIN_01915, EABAIN_04430, EABAIN_04435

Subsystem: aerobic respiration III (alternative oxidase pathway)